D-Glutamine and D-glutamate metabolism in Enterococcus hirae
Subsystem of 1354.41 (emmamglass/PATHGENN), a genome-scale metabolic model of Enterococcus hirae. It holds 4 reactions and 5 genes.
The model file names no subsystems; reactions are grouped by the subsystem or pathway that their identifiers have in BiGG, VMH, KEGG or MetaCyc, so a group may be only a fragment of its pathway.
The model names genes by KEGG entries, such as ehr:EHR_01360. These are probably homologs, not this organism's own genes.

- D-Glutamine + H2O → D-Glutamate + NH3 in the cytosol. D-Glutamine amidohydrolase (EC 3.5.1.2, 3.5.1.35, 3.5.1.38), encoded by ehr:EHR_01360.
- L-Glutamate ⇌ D-Glutamate in the cytosol. Glutamate Racemase (EC 5.1.1.3), encoded by ehr:EHR_12460.
- UDP-N-acetylmuramoyl-L-alanine + ATP + D-Glutamate → UDP-N-acetylmuramoyl-L-alanyl-D-glutamate + ADP + Phosphate + H+ in the cytosol. UDP-N-acetylmuramoyl-L-alanine:D-glutamate ligase(ADP-forming) (EC 6.3.2.9), encoded by ehr:EHR_00385.
- UDP-MurNAc + ATP + L-Alanine → UDP-N-acetylmuramoyl-L-alanine + ADP + Phosphate + H+ in the cytosol. UDP-N-acetylmuramate:L-alanine ligase (ADP-forming) (EC 6.3.2.8), encoded by ehr:EHR_11045 or metz:METMT2_0819.

Genes: ehr:EHR_01360, ehr:EHR_11045, metz:METMT2_0819, ehr:EHR_12460, ehr:EHR_00385